EX_glc__D_e10.0-EX_glu__L_e8.33Context_Model (extrevaro/e-merlin): genome-scale metabolic model of Escherichia coli str. K-12 substr. MG1655
File EX_glc__D_e10.0-EX_glu__L_e8.33Context_Model.xml in the GitHub repository extrevaro/e-merlin.

The model has 1542 reactions, 1805 metabolites and 980 genes. Metabolites by compartment: cytosol 1039, periplasm 442, extracellular space 324.
The model file names no subsystems; reactions are grouped by the subsystem or pathway that their identifiers have in BiGG, VMH, KEGG or MetaCyc, so a group may be only a fragment of its pathway.

Subsystems (reactions, genes):
- Transport, Outer Membrane Porin: 270, 7
- Transport, Inner Membrane: 187, 133
- Cofactor and Prosthetic Group Biosynthesis: 166, 154
- Glycerophospholipid metabolism: 144, 17
- Cell Envelope Biosynthesis: 106, 41
- Alternate Carbon Metabolism: 104, 100
- Nucleotide Salvage Pathway: 87, 52
- Lipopolysaccharide Biosynthesis / Recycling: 51, 49
- Inorganic Ion Transport and Metabolism: 41, 51
- Membrane Lipid Metabolism: 37, 14
- Oxidative Phosphorylation: 30, 72
- Arginine and proline metabolism: 29, 32
- Exchange and demand reactions: 26, 0
- Purine and Pyrimidine Biosynthesis: 24, 22
- Murein Recycling: 20, 16
- Tyrosine, Tryptophan, and Phenylalanine Metabolism: 19, 22
- Glycolysis / Gluconeogenesis: 19, 29
- Valine, leucine, and isoleucine metabolism: 16, 15
- Threonine and Lysine Metabolism: 15, 17
- Citric Acid Cycle: 12, 21
- Cysteine Metabolism: 12, 24
- Pentose phosphate pathway: 12, 15
- Murein Biosynthesis: 12, 10
- Methionine Metabolism: 10, 12
- Histidine metabolism: 10, 9
- Nitrogen metabolism: 9, 12
- Pyruvate metabolism: 8, 21
- tRNA charging: 8, 8
- Glycine and Serine Metabolism: 8, 10
- Alanine and Aspartate Metabolism: 7, 10
- Reactions with no subsystem: 5, 10
- Folate Metabolism: 5, 4
- Glutamate metabolism: 5, 9
- Anaplerotic Reactions: 5, 6
- Intracellular demand: 4, 0
- Biomass and maintenance functions: 3, 2
- Methylglyoxal Metabolism: 3, 6
- ROS Detoxification: 2, 4
- Glyoxylate Metabolism: 2, 2
- Benzoate degradation: 1, 1
- Transport, Outer Membrane: 1, 4
- Glycine, serine and threonine metabolism: 1, 1
- Alternate Carbon and Nitrogen source, Amines and Polyamines Metabolism: 1, 1
- Other Amino Acid Metabolism: 1, 1
- Butanoate metabolism: 1, 2
- Glutathione metabolism: 1, 1
- Selenoamino acid metabolism: 1, 1
- Cofactor and Prosthetic Group Metabolism: 1, 4

Biomass reaction E. coli biomass objective function (iJO1366) - WT - with 53.95 GAM estimate: 0.000223 10-Formyltetrahydrofolate [cytosol] + 0.000223 2-Demethylmenaquinol 8 [cytosol] + 2.5e-05 [2Fe-2S] iron-sulfur cluster [cytosol] + 0.000248 [4Fe-4S] iron-sulfur cluster [cytosol] + 0.000223 5-Methyltetrahydrofolate [cytosol] + 0.000279 Acetyl-CoA [cytosol] + 0.000223 Adenosylcobalamin [cytosol] + 0.499149 L-Alanine [cytosol] + 0.000223 S-Adenosyl-L-methionine [cytosol] + 0.28742 L-Arginine [cytosol] + 0.234232 L-Asparagine [cytosol] + 0.234232 L-Aspartate [cytosol] + 54.12 ATP C10H12N5O13P3 [cytosol] + 0.000116 Bis-molybdopterin guanine dinucleotide [cytosol] + 2e-06 Biotin [cytosol] + 0.004952 Calcium [cytosol] + 0.000223 Chorismate [cytosol] + 0.004952 Chloride [cytosol] + 0.002944 Cardiolipin (tetrahexadecanoyl, n-C16:0) [periplasm] + 0.00229 Cardiolipin (tetrahexadec-9-enoyl, n-C16:1) [periplasm] + 0.00118 Cardiolipin (tetraoctadec-11-enoyl, n-C18:1) [periplasm] + 0.000168 Coenzyme A [cytosol] + 2.4e-05 Co2+ [cytosol] + 0.008151 Core oligosaccharide lipid A [extracellular space] + 0.129799 CTP C9H12N3O14P3 [cytosol] + 0.000674 Copper [cytosol] + 0.088988 L-Cysteine [cytosol] + 0.024805 DATP C10H12N5O12P3 [cytosol] + 0.025612 DCTP C9H12N3O13P3 [cytosol] + 0.025612 DGTP C10H12N5O13P3 [cytosol] + 0.024805 DTTP C10H13N2O14P3 [cytosol] + 0.000223 Enterochelin [cytosol] + 0.000223 Flavin adenine dinucleotide oxidized [cytosol] + 0.006388 Fe2+ [cytosol] + 0.007428 Iron (Fe3+) [cytosol] + 0.255712 L-Glutamine [cytosol] + 0.255712 L-Glutamate [cytosol] + 0.595297 Glycine [cytosol] + 0.154187 Glycogen C6H10O5 [cytosol] + 0.000223 Reduced glutathione [cytosol] + 0.209121 GTP C10H12N5O14P3 [cytosol] + 48.7529 H2O [cytosol] + 0.000223 Heme O C49H56FeN4O5 [cytosol] + 0.092056 L-Histidine [cytosol] + 0.282306 L-Isoleucine [cytosol] + 0.18569 Potassium [cytosol] + 0.437778 L-Leucine [cytosol] + 3e-06 Lipoate (protein bound) [cytosol] + 0.333448 L-Lysine [cytosol] + 3.1e-05 Malonyl CoA C24H33N7O19P3S [cytosol] + 0.149336 L-Methionine [cytosol] + 0.008253 Magnesium [cytosol] + 0.000223 5,10-Methylenetetrahydrofolate [cytosol] + 0.000658 Manganese [cytosol] + 7e-06 Molybdate [cytosol] + 7e-06 Molybdopterin cytosine dinucleotide [cytosol] + 7e-06 Molybdopterin guanine dinucleotide [cytosol] + 0.000223 Menaquinol 8 [cytosol] + 0.001345 Two linked disacharide tripeptide murein units (uncrosslinked, middle of chain) [periplasm] + 0.000605 Two disacharide linked murein units, tripeptide crosslinked tetrapeptide (A2pm->D-ala) (middle of chain) [periplasm] + 0.005381 Two linked disacharide tetrapeptide murein units (uncrosslinked, middle of chain) [periplasm] + 0.005448 Two disacharide linked murein units, tetrapeptide corsslinked tetrapeptide (A2pm->D-ala) (middle of chain) [periplasm] + 0.000673 Three disacharide linked murein units (tetrapeptide crosslinked tetrapeptide (A2pm->D-ala) & tetrapeptide corsslinked tetrapeptide (A2pm->D-ala)) (middle of chain) [periplasm] + 0.001787 Nicotinamide adenine dinucleotide [cytosol] + 4.5e-05 Nicotinamide adenine dinucleotide - reduced [cytosol] + 0.000112 Nicotinamide adenine dinucleotide phosphate [cytosol] + 0.000335 Nicotinamide adenine dinucleotide phosphate - reduced [cytosol] + 0.012379 Ammonium [cytosol] + 0.000307 Nickel [cytosol] + 0.012366 Phosphatidylethanolamine (dihexadecanoyl, n-C16:0) [cytosol] + 0.031798 Phosphatidylethanolamine (dihexadecanoyl, n-C16:0) [periplasm] + 0.009618 Phosphatidylethanolamine (dihexadec-9enoyl, n-C16:1) [cytosol] + 0.024732 Phosphatidylethanolamine (dihexadec-9enoyl, n-C16:1) [periplasm] + 0.004957 Phosphatidylethanolamine (dioctadec-11-enoyl, n-C18:1) [cytosol] + 0.012747 Phosphatidylethanolamine (dioctadec-11-enoyl, n-C18:1) [periplasm] + 0.005707 Phosphatidylglycerol (dihexadecanoyl, n-C16:0) [cytosol] + 0.004892 Phosphatidylglycerol (dihexadecanoyl, n-C16:0) [periplasm] + 0.004439 Phosphatidylglycerol (dihexadec-9-enoyl, n-C16:1) [cytosol] + 0.003805 Phosphatidylglycerol (dihexadec-9-enoyl, n-C16:1) [periplasm] + 0.002288 Phosphatidylglycerol (dioctadec-11-enoyl, n-C18:1) [cytosol] + 0.001961 Phosphatidylglycerol (dioctadec-11-enoyl, n-C18:1) [periplasm] + 0.180021 L-Phenylalanine [cytosol] + 0.000223 Protoheme C34H30FeN4O4 [cytosol] + 0.214798 L-Proline [cytosol] + 0.03327 Putrescine [cytosol] + 0.000223 Pyridoxal 5'-phosphate [cytosol] + 0.000223 Ubiquinol-8 [cytosol] + 0.000223 Riboflavin C17H20N4O6 [cytosol] + 0.209684 L-Serine [cytosol] + 0.000223 Siroheme C42H36FeN4O16 [cytosol] + 0.004126 Sulfate [cytosol] + 0.006744 Spermidine [cytosol] + 9.8e-05 Succinyl-CoA [cytosol] + 0.000223 5,6,7,8-Tetrahydrofolate [cytosol] + 0.000223 Thiamine diphosphate [cytosol] + 0.246506 L-Threonine [cytosol] + 0.055234 L-Tryptophan [cytosol] + 0.133993 L-Tyrosine [cytosol] + 5.5e-05 Undecaprenyl diphosphate [cytosol] + 0.140101 UTP C9H11N2O15P3 [cytosol] + 0.411184 L-Valine [cytosol] + 0.000324 Zinc [cytosol] => 53.95 ADP C10H12N5O10P2 [cytosol] + 53.95 H+ [cytosol] + 53.9459 Phosphate [cytosol] + 0.749831 Diphosphate [cytosol]